One subsystem of 2014_05_09_dde_model (marichards/methanococcus), a genome-scale metabolic model of an organism or community that the file does not name: 11 reactions and 7 genes.
The model file names no subsystems; reactions are grouped by the subsystem or pathway that their identifiers have in BiGG, VMH, KEGG or MetaCyc, so a group may be only a fragment of its pathway.

1. N2-Acetyl-L-ornithine:2-oxoglutarate aminotransferase, EC 2.6.1.11
   2-Oxoglutarate + N-Acetylornithine <=> L-Glutamate + 2-Acetamido-5-oxopentanoate  (cytosol)
   Genes: mmp1101

2. Acetyl-CoA:L-glutamate N-acetyltransferase, EC 2.3.1.1
   Acetyl-CoA + L-Glutamate => H + CoA + N-Acetyl-L-glutamate  (cytosol)
   Genes: mmp0897

3. N2-Acetyl-L-ornithine:L-glutamate N-acetyltransferase, EC 2.3.1.35
   L-Glutamate + N-Acetylornithine <=> N-Acetyl-L-glutamate + Ornithine  (cytosol)
   Genes: mmp0897

4. ATP:N-acetyl-L-glutamate 5-phosphotransferase, EC 2.7.2.8
   H + ATP + N-Acetyl-L-glutamate <=> ADP + n-acetylglutamyl-phosphate  (cytosol)
   Genes: mmp0063

5. N-Acetyl-L-glutamate-5-semialdehyde:NADP+ 5-oxidoreductase, EC 1.2.1.38
   NADPH + n-acetylglutamyl-phosphate => NADP + Phosphate + 2-Acetamido-5-oxopentanoate  (cytosol)
   Genes: mmp0116

6. Carbamoyl-phosphate:L-ornithine carbamoyltransferase, EC 2.1.3.3
   Carbamoylphosphate + Ornithine => 2 H + Phosphate + Citrulline  (cytosol)
   Genes: mmp0553

7. N2-Acetyl-L-ornithine amidohydrolase, EC 3.5.1.14, 3.5.1.16
   H2O + N-Acetylornithine <=> Acetate + Ornithine  (cytosol)
   Genes: mmp1398

8. L-Ornithine carboxy-lyase, EC 4.1.1.17
   H + Ornithine => CO2 + Putrescine  (cytosol)

9. L-Ornithine ammonia-lyase(cyclizing), EC 4.3.1.12
   Ornithine => H + NH3 + L-Proline  (cytosol)

10. Agmatine amidinohydrolase, EC 3.5.3.11
   H2O + Agmatine => Putrescine + Urea  (cytosol)
   Genes: mmp1585

11. L-glutamate 5-semialdehyde dehydratase (spontaneous)
   L-Glutamate5-semialdehyde => H + H2O + 1-Pyrroline-5-carboxylate  (cytosol)

Subsystem: Arginine and proline metabolism